AGORA2 Helicobacter pylori Hp P 3b: Drug metabolism
Organism: Helicobacter pylori Hp P 3b
4 reactions and 1 gene.
Reactions are grouped by the subsystem they have in other AGORA2 strains.

- Chloramphenicol + H+ + NADPH ⇌ H2O + NADP+ + Nitrosochloramphenicol in the cytoplasm. Chloramphenicol Microbiota nitroreduction, encoded by 992100.3.632.peg.
- 4 H+ [cytoplasm] + 0.5 O2 [cytoplasm] + Ubiquinol-8 [cytoplasm] → H2O [cytoplasm] + 4 H+ [periplasm] + Ubiquinone-8 [cytoplasm]. Cytochrome Cbb3 oxidase (Ubiquinol), periplasmatic, no gene assigned.
- Clonazepam + 3 H+ + 3 NADPH ⇌ 7-Aminoclonazepam + 2 H2O + 3 NADP+ in the cytoplasm. Clonazepam Microbiota nitroreduction, encoded by 992100.3.632.peg.
- 3 H+ + 3 NADPH + Nitrazepam, Benzalin, Neozepam ⇌ 7-Amino Nitrozepam + 2 H2O + 3 NADP+ in the cytoplasm. Nitrazepam Microbiota nitroreduction, encoded by 992100.3.632.peg.